chlorosalicylate degradation in an organism or community that the file does not name
Subsystem of GCA_900637515.1 (dienerlab/2026_strain_course), a genome-scale metabolic model of an organism or community that the file does not name. It holds 3 reactions and 1 gene.

- H+ + NADH + Maleylacetate -> NAD + 3-Oxoadipate in the cytosol. 3-oxoadipate:NAD+ oxidoreductase (EC 1.3.1.32), encoded by LR134375_1_1434.
- H+ + NADPH + Maleylacetate -> NADP + 3-Oxoadipate in the cytosol. 3-oxoadipate:NADP+ oxidoreductase (EC 1.3.1.32), encoded by LR134375_1_1434.
- H+ + NADH + 5-Methylmaleylacetate -> NAD + 2-Methyl-3-oxoadipate in the cytosol. maleylacetate reductase (EC 1.3.1.32), encoded by LR134375_1_1434.